Organism: Saccharomyces cerevisiae S288C
Source: YMDB

## Proteins
Probable 1-acyl-sn-glycerol-3-phosphate acyltransferase (SLC1, YDL052C, P33333); Glycerol-3-phosphate O-acyltransferase 1 (GPT1, YBL011W, P32784); Glycerol-3-phosphate O-acyltransferase 2 (GPT2, YKR067W, P36148); Lysophospholipid acyltransferase (ALE1, YOR175C, Q08548); CDP-diacylglycerol--glycerol-3-phosphate 3-phosphatidyltransferase (PGS1, YCL004W, P25578); Phosphatidate cytidylyltransferase (CDS1, YBR029C, P38221); Cardiolipin synthase (CRD1, YDL142C, Q07560); Lipase 5 (TGL5, YOR081C, Q12043); Lipase 4 (TGL4, YKR089C, P36165); Phosphatidylglycerophosphatase GEP4, mitochondrial (GEP4, YHR100C, P38812); Taz1p (N1NWI7); Cld1p (N1P9W4); Mitochondrial distribution and morphology protein 35 (MDM35, YKL053C-A, O60200); Mitochondrial distribution and morphology protein 10 (MDM10, YAL010C, P18409); Maintenance of mitochondrial morphology protein 1 (MMM1, YLL006W, P41800); Mitochondrial distribution and morphology protein 34 (MDM34, YGL219C, P53083); Phosphatidate cytidylyltransferase, mitochondrial (TAM41, YGR046W, P53230); Protein UPS1, mitochondrial (UPS1, YLR193C, Q05776); Lysophosphatidic acid:oleoyl-CoA acyltransferase 1 (LOA1, YPR139C, Q06508); Mitochondrial distribution and morphology protein 12 (MDM12, YOL009C, Q92328)

## Metabolites
Coenzyme A; Glycerol 3-phosphate; Pyrophosphate; LPA(16:0/0:0); Cytidine triphosphate; Palmityl-CoA; Dihydroxyacetone phosphate; Cytidine monophosphate; NADPH; NADP; hexadec-2-enoyl-CoA; palmitoyl-CoA; hydron; water; phosphate; PA(16:0/16:1(9Z)); CL(14:1(9Z)/14:1(11Z)/16:1(9Z)/20:0); 1-MLCL(0:0/16:0/16:0/16:0); 2-MLCL(16:0/16:0/16:0/0:0); CDP-DG(14:1(9Z)/14:1(11Z)); CDP-DG(16:1(9Z)/20:0); PA(14:1(9Z)/14:1(11Z)); PGP(16:0/16:0); PG(16:0/16:0); Glycerone phosphate

## Reactions of these enzymes among the pathway's metabolites
1. PA(14:1(9Z)/14:1(11Z)) + Hydrogen Ion + Cytidine triphosphate => Pyrophosphate + CDP-DG(14:1(9Z)/14:1(11Z)); enzyme: Phosphatidate cytidylyltransferase (CDS1), Phosphatidate cytidylyltransferase, mitochondrial (TAM41)
2. CDP-DG(14:1(9Z)/14:1(11Z)) + Glycerol 3-phosphate => PGP(16:0/16:0) + Hydrogen Ion + Cytidine monophosphate; enzyme: CDP-diacylglycerol--glycerol-3-phosphate 3-phosphatidyltransferase (PGS1)
3. PGP(16:0/16:0) + water => phosphate + PG(16:0/16:0); enzyme: Phosphatidylglycerophosphatase GEP4, mitochondrial (GEP4)
4. PG(16:0/16:0) + CDP-DG(16:1(9Z)/20:0) => Cytidine monophosphate + Hydrogen Ion + CL(14:1(9Z)/14:1(11Z)/16:1(9Z)/20:0); enzyme: Cardiolipin synthase (CRD1)
5. CL(14:1(9Z)/14:1(11Z)/16:1(9Z)/20:0) => 1-MLCL(0:0/16:0/16:0/16:0); enzyme: Cld1p (N1P9W4)
6. 2-MLCL(16:0/16:0/16:0/0:0) => CL(14:1(9Z)/14:1(11Z)/16:1(9Z)/20:0); enzyme: Taz1p (N1NWI7)

Pathway: Cardiolipin Biosynthesis CL(14:1(9Z)/14:1(11Z)/16:1(9Z)/20:0) (PW010449)